One subsystem of SRR9206100.asm1 (Gibbons-Lab/2021_microbiome_course_data), a genome-scale metabolic model of an organism or community that the file does not name: 6 reactions and 4 genes.
The model file names no subsystems; reactions are grouped by the subsystem or pathway that their identifiers have in BiGG, VMH, KEGG or MetaCyc, so a group may be only a fragment of its pathway.

reaction | equation | compartment | EC | gene rule | PMID
CD6P | CTP + D-Fructose 6-phosphate → CDP + D-Fructose 1,6-bisphosphate + H+ | cytosol | - | k141_17_82 | -
D Fructose 1 phosphate D glyceraldehyde 3 phosphate lyase | D-Fructose 1-phosphate ⇌ Dihydroxyacetone phosphate + D-Glyceraldehyde | cytosol | 4.1.2.13 | k141_110_25 | -
ID6P | D-Fructose 6-phosphate + ITP → D-Fructose 1,6-bisphosphate + H+ + IDP | cytosol | - | k141_17_82 | -
Mannose 1 phosphate guanylyltransferase | GTP + H+ + D-Mannose 1-phosphate → GDP-D-mannose + Diphosphate | cytosol | 2.7.7.13 | k141_42_163 or k141_84_1 | -
D sorbitol dehydrogenase  D fructose producing | Nicotinamide adenine dinucleotide + D-Sorbitol → D-Fructose + H+ + Nicotinamide adenine dinucleotide - reduced | cytosol | 1.1.1.14, 1.1.1.15 | - | -
UTP:D-fructose-6-phosphate 1-phosphotransferase EC:2.7.1.11 | D-Fructose 6-phosphate + UTP → D-Fructose 1,6-bisphosphate + H+ + UDP | cytosol | - | k141_17_82 | -

Subsystem: Fructose and mannose metabolism